Glutamate metabolism in an organism or community that the file does not name
Subsystem of EcuniculiEC1 (maureencarey/paradigm), a genome-scale metabolic model of an organism or community that the file does not name. It holds 3 reactions and 2 genes.
The model file names no subsystems; reactions are grouped by the subsystem or pathway that their identifiers have in BiGG, VMH, KEGG or MetaCyc, so a group may be only a fragment of its pathway.

reaction | equation | compartment | EC | gene rule | PMID
UDPACGLP: UDP N acetylglucosamine diphosphorylase | N-Acetyl-D-glucosamine 1-phosphate + H+ + UTP -> Diphosphate + UDP-N-acetyl-D-galactosamine | cytoplasm | 2.7.7.23 | AEWD_111780-t26_1-p1 | -
CHTNS: Chitin synthase | UDP-N-acetyl-D-galactosamine -> Chitin monomer + H+ + UDP | cytoplasm | - | AEWD_011250-t26_1-p1 | -
GLNS: Glutamine synthetase | ATP + L-Glutamate + Ammonium -> ADP + L-Glutamine + H+ + Phosphate | cytoplasm | 6.3.1.2 | - | -

Genes: AEWD_011250-t26_1-p1, AEWD_111780-t26_1-p1